filtered-Reactions.tbl (DriesClose/Validation-PaRMMoSaHN): succinate to chytochrome c oxidase via cytochrome c6
Organism: an organism or community that the file does not name
6 reactions and 1 gene.

- Fumarate + Menaquinol 8 => Succinate + Menaquinone 8 in the cytosol. fumarate reductase (EC 1.3.5.4), encoded by KMAKEL_16890.
- Succinate + Ubiquinone-8 => Fumarate + Ubiquinol-8 in the cytosol. fumarate reductase complex (i.e. FRD, involved in anaerobic respiration, repressed in aerobic respiration) (EC 1.3.5.1), encoded by KMAKEL_16890.
- Fumarate + 2-Demethylmenaquinol 8 => Succinate + 2-Demethylmenaquinone 8 in the cytosol. fumarate reductase (EC 1.3.5.4), encoded by KMAKEL_16890.
- Succinate + Ubiquinone-6 => Fumarate + Ubiquinol-6 in the cytosol. Succinic dehydrogenase (EC 1.3.5.1), encoded by KMAKEL_16890.
- Fumarate [cytosol] + mql7 [extracellular space] <=> Succinate [cytosol] + Menaquinone 7 [extracellular space]. succinate dehydrogenase (menaquinol 7:0 proton) (EC 1.3.5.4), encoded by KMAKEL_16890.
- Fumarate [cytosol] + methymenaquinol 7 [extracellular space] => Succinate [cytosol] + methylmenaquinone 7 [extracellular space]. succinate dehydrogenase (methylmenaquinol 7: 0proton) (EC 1.3.5.4), encoded by KMAKEL_16890.